# Metabolic pathways - Yoonia vestfoldensis (part 4 of 9)
KEGG pathway lvs01100
Organism: Yoonia vestfoldensis (Prokaryotes > Bacteria > Alphaproteobacteria > Yoonia)
The steps and any description are KEGG's general ones. This genome's genes are matched to them by orthology.

Reductive pentose phosphate cycle (Calvin cycle) (module M00165, partly present):
(7) D-Fructose 6-phosphate + D-Glyceraldehyde 3-phosphate <=> D-Erythrose 4-phosphate + D-Xylulose 5-phosphate. Reaction R01067 (tktA), as in step 1 of module M00007.
(8) D-Erythrose 4-phosphate + Glycerone phosphate <=> Sedoheptulose 1,7-bisphosphate. Sedoheptulose 1,7-bisphosphate <=> Glycerone phosphate + D-Erythrose 4-phosphate (R01829, EC 4.1.2.13). Catalysed by fructose-bisphosphate aldolase, class II: fba; fructose-bisphosphate aldolase, class I: fbaB.
(9) From the product of step 7: D-Erythrose 4-phosphate + D-Fructose 6-phosphate <=> Sedoheptulose 7-phosphate + D-Glyceraldehyde 3-phosphate. Reaction R08575 (tal), as in step 2 of module M00007.
(10) From the product of step 8: Sedoheptulose 1,7-bisphosphate <=> Sedoheptulose 7-phosphate. Sedoheptulose 1,7-bisphosphate + H2O <=> Sedoheptulose 7-phosphate + Orthophosphate (R01845, EC 3.1.3.11, 3.1.3.37). Catalysed by fructose-1,6-bisphosphatase II / sedoheptulose-1,7-bisphosphatase: glpX.
(11) Sedoheptulose 7-phosphate + D-Glyceraldehyde 3-phosphate <=> D-Ribose 5-phosphate + D-Xylulose 5-phosphate. Reaction R01641 (tktA), as in step 3 of module M00007.
(12) D-Ribose 5-phosphate <=> D-Ribulose 5-phosphate. Reaction R01056 (rpiA), as in step 5 of module M00007.
(13) From the product of step 11: D-Xylulose 5-phosphate <=> D-Ribulose 5-phosphate. Reaction R01529 (rpe), as in step 4 of module M00007.
(14) D-Ribulose 5-phosphate <=> D-Ribulose 1,5-bisphosphate. Reaction R01523. No gene is listed for this step.

Pentose phosphate pathway (Pentose phosphate cycle) (module M00004, partly present):
(1) beta-D-Glucose 6-phosphate <=> D-Glucono-1,5-lactone 6-phosphate. Reaction R02736 (zwf), as in step 1 of module M00008. Alternatively: beta-D-Glucose 6-phosphate + NAD+ <=> D-Glucono-1,5-lactone 6-phosphate + NADH + H+ (R10907, EC 1.1.1.363). Catalysed by glucose-6-phosphate 1-dehydrogenase: zwf.
(2) D-Glucono-1,5-lactone 6-phosphate <=> 6-Phospho-D-gluconate. Reaction R02035 (pgl), as in step 2 of module M00008.
(3) 6-Phospho-D-gluconate <=> D-Ribulose 5-phosphate. Reaction R01528 or R10221. No gene is listed for this step.
(4) D-Ribulose 5-phosphate <=> D-Xylulose 5-phosphate. Reaction R01529 (rpe), as in step 4 of module M00007.
(5) From the product of step 3: D-Ribulose 5-phosphate <=> D-Ribose 5-phosphate. Reaction R01056 (rpiA), as in step 5 of module M00007.
(6) D-Ribose 5-phosphate + D-Xylulose 5-phosphate <=> Sedoheptulose 7-phosphate + D-Glyceraldehyde 3-phosphate. Reaction R01641 (tktA), as in step 3 of module M00007.
(7) Sedoheptulose 7-phosphate + D-Glyceraldehyde 3-phosphate <=> D-Erythrose 4-phosphate + D-Fructose 6-phosphate. Reaction R08575 (tal), as in step 2 of module M00007.
(8) D-Erythrose 4-phosphate + D-Xylulose 5-phosphate <=> D-Fructose 6-phosphate + D-Glyceraldehyde 3-phosphate. Reaction R01067 (tktA), as in step 1 of module M00007.
(9) D-Fructose 6-phosphate <=> alpha-D-Glucose 6-phosphate. alpha-D-Glucose 6-phosphate <=> D-Fructose 6-phosphate (R13199, EC 5.3.1.9). Catalysed by glucose-6-phosphate isomerase: pgi (LOKVESSMR4R_01286).
(10) alpha-D-Glucose 6-phosphate <=> beta-D-Glucose 6-phosphate (R02739, EC 5.3.1.9). Catalysed by glucose-6-phosphate isomerase: pgi.

Tetrahydrofolate biosynthesis, GTP => THF (module M00126, partly present):
(1) GTP <=> Formamidopyrimidine nucleoside triphosphate. Reaction R00428 (folE2), as in step 1 of module M00988.
(2) Formamidopyrimidine nucleoside triphosphate <=> 2,5-Diaminopyrimidine nucleoside triphosphate. Reaction R05046 (folE2), as in step 2 of module M00988.
(3) 2,5-Diaminopyrimidine nucleoside triphosphate <=> 2,5-Diamino-6-(5'-triphosphoryl-3',4'-trihydroxy-2'-oxopentyl)-amino-4-oxopyrimidine. Reaction R05048 (folE2), as in step 3 of module M00988.
(4) 2,5-Diamino-6-(5'-triphosphoryl-3',4'-trihydroxy-2'-oxopentyl)-amino-4-oxopyrimidine <=> 7,8-Dihydroneopterin 3'-triphosphate. Reaction R04639 (folE2), as in step 4 of module M00988.
(5) 7,8-Dihydroneopterin 3'-triphosphate <=> Dihydroneopterin phosphate. Reaction R04638. No gene is listed for this step.
(6) Dihydroneopterin phosphate <=> 7,8-Dihydroneopterin. Reaction R04621. No gene is listed for this step.
(7) 7,8-Dihydroneopterin <=> 6-(Hydroxymethyl)-7,8-dihydropterin. 7,8-Dihydroneopterin <=> Glycolaldehyde + 6-(Hydroxymethyl)-7,8-dihydropterin (R03504, EC 4.1.2.25). Catalysed by 7,8-dihydroneopterin aldolase/epimerase/oxygenase: LOKVESSMR4R_01036.
(8) 6-(Hydroxymethyl)-7,8-dihydropterin <=> 6-Hydroxymethyl-7,8-dihydropterin diphosphate. ATP + 6-(Hydroxymethyl)-7,8-dihydropterin <=> AMP + 6-Hydroxymethyl-7,8-dihydropterin diphosphate (R03503, EC 2.7.6.3). Catalysed by 2-amino-4-hydroxy-6-hydroxymethyldihydropteridine diphosphokinase: sulD (LOKVESSMR4R_00188).
(9) From the product of step 7: 6-(Hydroxymethyl)-7,8-dihydropterin <=> Dihydropteroate. 6-(Hydroxymethyl)-7,8-dihydropterin + 4-Aminobenzoate <=> Dihydropteroate + H2O (R03066, EC 2.5.1.15). Catalysed by dihydropteroate synthase: folP (LOKVESSMR4R_01037).
(10) From the product of step 8: 6-Hydroxymethyl-7,8-dihydropterin diphosphate <=> Dihydropteroate. 6-Hydroxymethyl-7,8-dihydropterin diphosphate + 4-Aminobenzoate <=> Diphosphate + Dihydropteroate (R03067, EC 2.5.1.15). Catalysed by dihydropteroate synthase: folP.
(11) Dihydropteroate <=> Dihydrofolate. ATP + Dihydropteroate + L-Glutamate <=> ADP + Orthophosphate + Dihydrofolate (R02237, EC 6.3.2.12, 6.3.2.17). Catalysed by dihydrofolate synthase / folylpolyglutamate synthase: fgs (LOKVESSMR4R_02943).
(12) Dihydrofolate <=> Tetrahydrofolate. Reaction R00936 or R00939. No gene is listed for this step.

Histidine biosynthesis, PRPP => histidine (module M00026, partly present):
(1) 5-Phospho-alpha-D-ribose 1-diphosphate <=> 1-(5-Phospho-D-ribosyl)-ATP. 1-(5-Phospho-D-ribosyl)-ATP + Diphosphate <=> ATP + 5-Phospho-alpha-D-ribose 1-diphosphate (R01071, EC 2.4.2.17). Catalysed by ATP phosphoribosyltransferase: hisG (LOKVESSMR4R_00603); ATP phosphoribosyltransferase regulatory subunit: hisZ (LOKVESSMR4R_00602).
(2) 1-(5-Phospho-D-ribosyl)-ATP <=> Phosphoribosyl-AMP. 1-(5-Phospho-D-ribosyl)-ATP + H2O <=> Phosphoribosyl-AMP + Diphosphate (R04035, EC 3.6.1.31). Catalysed by phosphoribosyl-ATP pyrophosphohydrolase: hisE (LOKVESSMR4R_00973).
(3) Phosphoribosyl-AMP <=> 5-(5-Phospho-D-ribosylaminoformimino)-1-(5-phosphoribosyl)-imidazole-4-carboxamide. Phosphoribosyl-AMP + H2O <=> 5-(5-Phospho-D-ribosylaminoformimino)-1-(5-phosphoribosyl)-imidazole-4-carboxamide (R04037, EC 3.5.4.19). Catalysed by phosphoribosyl-AMP cyclohydrolase: hisI (LOKVESSMR4R_01468).
(4) 5-(5-Phospho-D-ribosylaminoformimino)-1-(5-phosphoribosyl)-imidazole-4-carboxamide <=> N-(5'-Phospho-D-1'-ribulosylformimino)-5-amino-1-(5''-phospho-D-ribosyl)-4-imidazolecarboxamide (R04640, EC 5.3.1.16). Catalysed by phosphoribosylformimino-5-aminoimidazole carboxamide ribotide isomerase: hisA (LOKVESSMR4R_00975).
(5) N-(5'-Phospho-D-1'-ribulosylformimino)-5-amino-1-(5''-phospho-D-ribosyl)-4-imidazolecarboxamide <=> D-erythro-1-(Imidazol-4-yl)glycerol 3-phosphate. N-(5'-Phospho-D-1'-ribulosylformimino)-5-amino-1-(5''-phospho-D-ribosyl)-4-imidazolecarboxamide + L-Glutamine <=> D-erythro-1-(Imidazol-4-yl)glycerol 3-phosphate + 1-(5'-Phosphoribosyl)-5-amino-4-imidazolecarboxamide + L-Glutamate (R04558, EC 4.3.2.10). Catalysed by imidazole glycerol-phosphate synthase subunit HisF: hisF (LOKVESSMR4R_00974); imidazole glycerol-phosphate synthase subunit HisH: hisH (LOKVESSMR4R_00978).
(6) D-erythro-1-(Imidazol-4-yl)glycerol 3-phosphate <=> 3-(Imidazol-4-yl)-2-oxopropyl phosphate. D-erythro-1-(Imidazol-4-yl)glycerol 3-phosphate <=> 3-(Imidazol-4-yl)-2-oxopropyl phosphate + H2O (R03457, EC 4.2.1.19). Catalysed by imidazoleglycerol-phosphate dehydratase: hisB (LOKVESSMR4R_00979).
(7) 3-(Imidazol-4-yl)-2-oxopropyl phosphate <=> L-Histidinol phosphate. L-Histidinol phosphate + 2-Oxoglutarate <=> 3-(Imidazol-4-yl)-2-oxopropyl phosphate + L-Glutamate (R03243, EC 2.6.1.9). Catalysed by histidinol-phosphate aminotransferase: hisC (LOKVESSMR4R_00453), hisC (LOKVESSMR4R_02646).
(8) L-Histidinol phosphate <=> L-Histidinol. Reaction R03013. No gene is listed for this step.
(9) L-Histidinol <=> L-Histidinal. L-Histidinol + NAD+ <=> L-Histidinal + NADH + H+ (R03012, EC 1.1.1.23). Catalysed by histidinol dehydrogenase: hisD (LOKVESSMR4R_00883).
(10) L-Histidinal <=> L-Histidine. L-Histidinal + H2O + NAD+ <=> L-Histidine + NADH + H+ (R01163, EC 1.1.1.23). Catalysed by histidinol dehydrogenase: hisD.

KDO2-lipid A biosynthesis, Raetz pathway, LpxL-LpxM type (module M00060, partly present):
(1) UDP-N-acetyl-alpha-D-glucosamine <=> UDP-3-O-(3-hydroxytetradecanoyl)-N-acetylglucosamine. (3R)-3-Hydroxytetradecanoyl-[acyl-carrier protein] + UDP-N-acetyl-alpha-D-glucosamine <=> Acyl-carrier protein + UDP-3-O-(3-hydroxytetradecanoyl)-N-acetylglucosamine (R04567, EC 2.3.1.129). Catalysed by UDP-N-acetylglucosamine acyltransferase: lpxA (LOKVESSMR4R_01408).
(2) UDP-3-O-(3-hydroxytetradecanoyl)-N-acetylglucosamine <=> UDP-3-O-(3-hydroxytetradecanoyl)-D-glucosamine. UDP-3-O-(3-hydroxytetradecanoyl)-N-acetylglucosamine + H2O <=> UDP-3-O-(3-hydroxytetradecanoyl)-D-glucosamine + Acetate (R04587, EC 3.5.1.108). Catalysed by UDP-3-O-[3-hydroxymyristoyl] N-acetylglucosamine deacetylase: lpxC (LOKVESSMR4R_01010).
(3) UDP-3-O-(3-hydroxytetradecanoyl)-D-glucosamine <=> UDP-2,3-bis(3-hydroxytetradecanoyl)glucosamine. UDP-3-O-(3-hydroxytetradecanoyl)-D-glucosamine + (3R)-3-Hydroxytetradecanoyl-[acyl-carrier protein] <=> UDP-2,3-bis(3-hydroxytetradecanoyl)glucosamine + Acyl-carrier protein (R04550, EC 2.3.1.191). Catalysed by UDP-3-O-[3-hydroxymyristoyl] glucosamine N-acyltransferase: lpxD (LOKVESSMR4R_01385).
(4) UDP-2,3-bis(3-hydroxytetradecanoyl)glucosamine <=> Lipid X. UDP-2,3-bis(3-hydroxytetradecanoyl)glucosamine + H2O <=> UMP + Lipid X (R04549, EC 3.6.1.54). Catalysed by UDP-2,3-diacylglucosamine hydrolase: LOKVESSMR4R_01409.
(5) UDP-2,3-bis(3-hydroxytetradecanoyl)glucosamine + Lipid X <=> Lipid A disaccharide. UDP-2,3-bis(3-hydroxytetradecanoyl)glucosamine + Lipid X <=> UDP + Lipid A disaccharide (R04606, EC 2.4.1.182). Catalysed by lipid-A-disaccharide synthase: lpxB (LOKVESSMR4R_01410).
(6) Lipid A disaccharide <=> 2,3,2'3'-Tetrakis(3-hydroxytetradecanoyl)-D-glucosaminyl-1,6-beta-D-glucosamine 1,4'-bisphosphate. ATP + Lipid A disaccharide <=> ADP + 2,3,2'3'-Tetrakis(3-hydroxytetradecanoyl)-D-glucosaminyl-1,6-beta-D-glucosamine 1,4'-bisphosphate (R04657, EC 2.7.1.130). Catalysed by tetraacyldisaccharide 4'-kinase: lpxK (LOKVESSMR4R_03752).
(7) 2,3,2'3'-Tetrakis(3-hydroxytetradecanoyl)-D-glucosaminyl-1,6-beta-D-glucosamine 1,4'-bisphosphate <=> 3-Deoxy-D-manno-octulosonyl-lipid IV(A). 2,3,2'3'-Tetrakis(3-hydroxytetradecanoyl)-D-glucosaminyl-1,6-beta-D-glucosamine 1,4'-bisphosphate + CMP-3-deoxy-D-manno-octulosonate <=> 3-Deoxy-D-manno-octulosonyl-lipid IV(A) + CMP (R04658, EC 2.4.99.12). Catalysed by 3-deoxy-D-manno-octulosonic-acid transferase: waaA (LOKVESSMR4R_00714), waaA (LOKVESSMR4R_00715), waaA (LOKVESSMR4R_03753).
(8) 3-Deoxy-D-manno-octulosonyl-lipid IV(A) <=> KDO2-lipid IVA. 3-Deoxy-D-manno-octulosonyl-lipid IV(A) + CMP-3-deoxy-D-manno-octulosonate <=> KDO2-lipid IVA + CMP (R05074, EC 2.4.99.13). Catalysed by 3-deoxy-D-manno-octulosonic-acid transferase: waaA.
(9) KDO2-lipid IVA <=> Lauroyl-KDO2-lipid IV(A). Dodecanoyl-[acyl-carrier protein] + KDO2-lipid IVA <=> Lauroyl-KDO2-lipid IV(A) + Acyl-carrier protein (R05146, EC 2.3.1.241). Catalysed by Kdo2-lipid IVA lauroyltransferase/acyltransferase: LOKVESSMR4R_00624.
(10) Lauroyl-KDO2-lipid IV(A) <=> KDO2-lipid A. Reaction R05075. No gene is listed for this step.

Heme biosynthesis, plants and bacteria, glutamate => heme (module M00121, partly present):
(1) L-Glutamate <=> L-Glutamyl-tRNA(Glu). tRNA(Glu) + L-Glutamate + ATP <=> L-Glutamyl-tRNA(Glu) + Diphosphate + AMP (R05578, EC 6.1.1.17). Catalysed by glutamyl-tRNA synthetase: gltX1 (LOKVESSMR4R_00581), gltX (LOKVESSMR4R_01245).
(2) L-Glutamyl-tRNA(Glu) <=> (S)-4-Amino-5-oxopentanoate. Reaction R04109. No gene is listed for this step.
(3) (S)-4-Amino-5-oxopentanoate <=> 5-Aminolevulinate. Reaction R02272. No gene is listed for this step.
(4) 5-Aminolevulinate <=> Porphobilinogen. 2 5-Aminolevulinate <=> Porphobilinogen + 2 H2O (R00036, EC 4.2.1.24). Catalysed by porphobilinogen synthase: hemB (LOKVESSMR4R_01483).
(5) Porphobilinogen <=> Hydroxymethylbilane. 4 Porphobilinogen + H2O <=> Hydroxymethylbilane + 4 Ammonia (R00084, EC 2.5.1.61). Catalysed by hydroxymethylbilane synthase: hemC (LOKVESSMR4R_00753).
(6) Hydroxymethylbilane <=> Uroporphyrinogen III. Hydroxymethylbilane <=> Uroporphyrinogen III + H2O (R03165, EC 4.2.1.75). Catalysed by uroporphyrinogen-III synthase: LOKVESSMR4R_03487.
(7) Uroporphyrinogen III <=> Coproporphyrinogen III. Uroporphyrinogen III <=> Coproporphyrinogen III + 4 CO2 (R03197, EC 4.1.1.37). Catalysed by uroporphyrinogen decarboxylase: hemE (LOKVESSMR4R_00752).
(8) Coproporphyrinogen III <=> Protoporphyrinogen IX. Coproporphyrinogen III + Oxygen <=> Protoporphyrinogen IX + 2 CO2 + 2 H2O (R03220, EC 1.3.3.3). Catalysed by coproporphyrinogen III oxidase: hemF (LOKVESSMR4R_00751). Alternatively: Coproporphyrinogen III + 2 S-Adenosyl-L-methionine <=> Protoporphyrinogen IX + 2 CO2 + 2 L-Methionine + 2 5'-Deoxyadenosine (R06895, EC 1.3.98.3). Catalysed by oxygen-independent coproporphyrinogen III oxidase: hemN (LOKVESSMR4R_01349).
(9) Protoporphyrinogen IX <=> Protoporphyrin. Protoporphyrinogen IX + 3 Acceptor <=> Protoporphyrin + 3 Reduced acceptor (R12605, EC 1.3.99.-). Catalysed by protoporphyrinogen IX oxidase: LOKVESSMR4R_00936, LOKVESSMR4R_03576.
(10) Protoporphyrin <=> Heme. Protoporphyrin + Fe2+ <=> Heme + 2 H+ (R00310, EC 4.98.1.1). Catalysed by protoporphyrin/coproporphyrin ferrochelatase: hemH (LOKVESSMR4R_03547).

Cobalamin biosynthesis, cobyrinate a,c-diamide => cobalamin (module M00122, partly present):
(1) Cob(II)yrinate a,c diamide <=> Adenosyl cobyrinate a,c diamide. 2 ATP + 2 Cob(II)yrinate a,c diamide + [Reduced NADPH---hemoprotein reductase] <=> 2 Triphosphate + 2 Adenosyl cobyrinate a,c diamide + [Oxidized NADPH---hemoprotein reductase] (R12184, EC 2.5.1.17). Catalysed by cob(I)alamin adenosyltransferase: yvqK (LOKVESSMR4R_00213); cob(I)alamin adenosyltransferase: cobO (LOKVESSMR4R_00319).
(2) Adenosyl cobyrinate a,c diamide <=> Adenosyl cobyrinate hexaamide. Adenosyl cobyrinate a,c diamide + 4 L-Glutamine + 4 ATP + 4 H2O <=> Adenosyl cobyrinate hexaamide + 4 L-Glutamate + 4 Orthophosphate + 4 ADP (R05225, EC 6.3.5.10). Catalysed by adenosylcobyric acid synthase: cobQ (LOKVESSMR4R_02651).
(3) Adenosyl cobyrinate hexaamide <=> Adenosyl cobinamide. ATP + Adenosyl cobyrinate hexaamide + (R)-1-Aminopropan-2-ol <=> ADP + Orthophosphate + Adenosyl cobinamide (R07302, EC 6.3.1.10). Catalysed by cobalamin biosynthesis protein CobC: hisC (LOKVESSMR4R_00329); adenosylcobinamide-phosphate synthase: cobD (LOKVESSMR4R_00328).
(4) Adenosyl cobinamide <=> Adenosyl cobinamide phosphate. Adenosyl cobinamide + ATP <=> Adenosyl cobinamide phosphate + ADP (R05221, EC 2.7.1.156). Catalysed by adenosylcobinamide kinase / adenosylcobinamide-phosphate guanylyltransferase: cobP (LOKVESSMR4R_02757). Alternatively: Adenosyl cobinamide + GTP <=> Adenosyl cobinamide phosphate + GDP (R06558, EC 2.7.1.156). Catalysed by adenosylcobinamide kinase / adenosylcobinamide-phosphate guanylyltransferase: cobP.
  Alternative to steps 3-4: Adenosyl cobyrinate hexaamide <=> Adenosyl cobinamide phosphate. Adenosyl cobyrinate hexaamide + D-1-Aminopropan-2-ol O-phosphate + ATP <=> Adenosyl cobinamide phosphate + ADP + Orthophosphate (R06529, EC 6.3.1.10). Catalysed by cobalamin biosynthesis protein CobC: hisC; adenosylcobinamide-phosphate synthase: cobD.
(5) Adenosyl cobinamide phosphate <=> Adenosine-GDP-cobinamide. Adenosyl cobinamide phosphate + GTP <=> Adenosine-GDP-cobinamide + Diphosphate (R05222, EC 2.7.7.62). Catalysed by adenosylcobinamide kinase / adenosylcobinamide-phosphate guanylyltransferase: cobP.
(6) New starting compound: Dimethylbenzimidazole <=> N1-(5-Phospho-alpha-D-ribosyl)-5,6-dimethylbenzimidazole. Nicotinate D-ribonucleotide + Dimethylbenzimidazole <=> Nicotinate + N1-(5-Phospho-alpha-D-ribosyl)-5,6-dimethylbenzimidazole + H+ (R04148, EC 2.4.2.21). Catalysed by nicotinate-nucleotide--dimethylbenzimidazole phosphoribosyltransferase: cobU (LOKVESSMR4R_00929).
(7) N1-(5-Phospho-alpha-D-ribosyl)-5,6-dimethylbenzimidazole <=> alpha-Ribazole. Reaction R04594. No gene is listed for this step.
(8) Adenosine-GDP-cobinamide + alpha-Ribazole <=> Cobamide coenzyme. Cobamide coenzyme + GMP <=> Adenosine-GDP-cobinamide + alpha-Ribazole (R05223, EC 2.7.8.26). Catalysed by adenosylcobinamide-GDP ribazoletransferase: cobV (LOKVESSMR4R_00928).

Cobalamin biosynthesis, aerobic, uroporphyrinogen III => precorrin 2 => cobyrinate a,c-diamide (module M00925, partly present):
(1) Uroporphyrinogen III <=> Precorrin 2. Reaction R03194 (cysG, cobA), as in step 1 of module M00924.
(2) Precorrin 2 <=> Precorrin 3A. S-Adenosyl-L-methionine + Precorrin 2 <=> S-Adenosyl-L-homocysteine + Precorrin 3A + H+ (R03948, EC 2.1.1.130). Catalysed by precorrin-2/cobalt-factor-2 C20-methyltransferase: cobI.
(3) Precorrin 3A <=> Precorrin 3B. Reaction R05217. No gene is listed for this step.
(4) Precorrin 3B <=> Precorrin 4. S-Adenosyl-L-methionine + Precorrin 3B <=> S-Adenosyl-L-homocysteine + Precorrin 4 (R05180, EC 2.1.1.131). Catalysed by cobalt-precorrin 5A hydrolase / cobalt-factor III methyltransferase / precorrin-3B C17-methyltransferase: cobJ.
(5) Precorrin 4 <=> Precorrin 5. S-Adenosyl-L-methionine + Precorrin 4 <=> S-Adenosyl-L-homocysteine + Precorrin 5 (R05181, EC 2.1.1.133). Catalysed by precorrin-4/cobalt-precorrin-4 C11-methyltransferase: cobM.
(6) Precorrin 5 <=> Precorrin 6X. Reaction R05219. No gene is listed for this step.
(7) Precorrin 6X <=> Precorrin 6Y. Precorrin 6Y + NADP+ <=> Precorrin 6X + NADPH + H+ (R05150, EC 1.3.1.54). Catalysed by precorrin-6A/cobalt-precorrin-6A reductase: cobK.
(8) Precorrin 6Y <=> Precorrin 8X. 2 S-Adenosyl-L-methionine + Precorrin 6Y <=> 2 S-Adenosyl-L-homocysteine + Precorrin 8X + CO2 (R05149, EC 2.1.1.132). Catalysed by precorrin-6B C5,15-methyltransferase / cobalt-precorrin-6B C5,C15-methyltransferase: cobL.
(9) Precorrin 8X <=> Hydrogenobyrinate (R05177, EC 5.4.99.61). Catalysed by precorrin-8X/cobalt-precorrin-8 methylmutase: cobH.
(10) Hydrogenobyrinate <=> Hydrogenobyrinate a,c diamide. Hydrogenobyrinate + 2 L-Glutamine + 2 ATP + 2 H2O <=> Hydrogenobyrinate a,c diamide + 2 Orthophosphate + 2 L-Glutamate + 2 ADP (R05224, EC 6.3.5.9). Catalysed by cobyrinic acid a,c-diamide synthase: cobB.
(11) Hydrogenobyrinate a,c diamide <=> Cob(II)yrinate a,c diamide. Hydrogenobyrinate a,c diamide + Cobalt ion + ATP + H2O <=> Cob(II)yrinate a,c diamide + Orthophosphate + ADP + H+ (R05227, EC 6.6.1.2). Catalysed by cobaltochelatase CobN: cobN (LOKVESSMR4R_00320); cobaltochelatase CobS: cobS (LOKVESSMR4R_01018); cobaltochelatase CobT: cobT (LOKVESSMR4R_01016).

Riboflavin biosynthesis, plants and bacteria, GTP => riboflavin/FMN/FAD (module M00125, partly present):
(1) GTP <=> 2,5-Diamino-6-(5-phospho-D-ribosylamino)pyrimidin-4(3H)-one. GTP + 4 H2O <=> Formate + 2,5-Diamino-6-(5-phospho-D-ribosylamino)pyrimidin-4(3H)-one + 2 Orthophosphate (R00425, EC 3.5.4.25). Catalysed by GTP cyclohydrolase II: ribA (LOKVESSMR4R_00267); 3,4-dihydroxy 2-butanone 4-phosphate synthase / GTP cyclohydrolase II: ribBA (LOKVESSMR4R_02068).
(2) 2,5-Diamino-6-(5-phospho-D-ribosylamino)pyrimidin-4(3H)-one <=> 5-Amino-6-(5'-phosphoribosylamino)uracil. 2,5-Diamino-6-(5-phospho-D-ribosylamino)pyrimidin-4(3H)-one + H2O <=> 5-Amino-6-(5'-phosphoribosylamino)uracil + Ammonia (R03459, EC 3.5.4.26). Catalysed by diaminohydroxyphosphoribosylaminopyrimidine deaminase / 5-amino-6-(5-phosphoribosylamino)uracil reductase: ribD (LOKVESSMR4R_02073).
(3) 5-Amino-6-(5'-phosphoribosylamino)uracil <=> 5-Amino-6-(5'-phospho-D-ribitylamino)uracil. 5-Amino-6-(5'-phospho-D-ribitylamino)uracil + NADP+ <=> 5-Amino-6-(5'-phosphoribosylamino)uracil + NADPH + H+ (R03458, EC 1.1.1.193). Catalysed by diaminohydroxyphosphoribosylaminopyrimidine deaminase / 5-amino-6-(5-phosphoribosylamino)uracil reductase: ribD.
(4) 5-Amino-6-(5'-phospho-D-ribitylamino)uracil <=> 5-Amino-6-(1-D-ribitylamino)uracil. Reaction R07280. No gene is listed for this step.
(5) New starting compound: D-Ribulose 5-phosphate <=> L-3,4-Dihydroxybutan-2-one 4-phosphate. D-Ribulose 5-phosphate <=> L-3,4-Dihydroxybutan-2-one 4-phosphate + Formate (R07281, EC 4.1.99.12). Catalysed by 3,4-dihydroxy 2-butanone 4-phosphate synthase / GTP cyclohydrolase II: ribBA.
(6) 5-Amino-6-(1-D-ribitylamino)uracil + L-3,4-Dihydroxybutan-2-one 4-phosphate <=> 6,7-Dimethyl-8-(D-ribityl)lumazine. 5-Amino-6-(1-D-ribitylamino)uracil + L-3,4-Dihydroxybutan-2-one 4-phosphate <=> 6,7-Dimethyl-8-(D-ribityl)lumazine + 2 H2O + Orthophosphate (R04457, EC 2.5.1.78). Catalysed by 6,7-dimethyl-8-ribityllumazine synthase: ribH1 (LOKVESSMR4R_02067), ribH2 (LOKVESSMR4R_02463).
(7) 6,7-Dimethyl-8-(D-ribityl)lumazine <=> Riboflavin. 2 6,7-Dimethyl-8-(D-ribityl)lumazine <=> Riboflavin + 5-Amino-6-(1-D-ribitylamino)uracil (R00066, EC 2.5.1.9). Catalysed by riboflavin synthase: ribE (LOKVESSMR4R_02070).
(8) Riboflavin <=> FMN. ATP + Riboflavin <=> ADP + FMN (R00549, EC 2.7.1.26). Catalysed by riboflavin kinase / FMN adenylyltransferase: ribF (LOKVESSMR4R_00150).
(9) FMN <=> FAD. ATP + FMN <=> Diphosphate + FAD (R00161, EC 2.7.7.2). Catalysed by riboflavin kinase / FMN adenylyltransferase: ribF.

Deoxyribonucleotide biosynthesis, ADP/GDP/CDP/UDP => dATP/dGTP/dCTP/dUTP (module M00053, partly present):
(1) ADP <=> dADP. dADP + Thioredoxin disulfide + H2O <=> Thioredoxin + ADP (R02017, EC 1.17.4.1). Catalysed by ribonucleoside-diphosphate reductase alpha chain: nrdZ (LOKVESSMR4R_00607), nrdJ (LOKVESSMR4R_01264).
(2) dADP <=> dATP. ATP + dADP <=> ADP + dATP (R01137, EC 2.7.4.6). Catalysed by nucleoside-diphosphate kinase: ndk.
(3) New starting compound: GDP <=> dGDP. dGDP + Thioredoxin disulfide + H2O <=> GDP + Thioredoxin (R02019, EC 1.17.4.1). Catalysed by ribonucleoside-diphosphate reductase alpha chain: nrdZ, nrdJ.
(4) dGDP <=> dGTP. ATP + dGDP <=> ADP + dGTP (R01857, EC 2.7.4.6). Catalysed by nucleoside-diphosphate kinase: ndk.
(5) New starting compound: CDP <=> dCDP. dCDP + Thioredoxin disulfide + H2O <=> Thioredoxin + CDP (R02024, EC 1.17.4.1). Catalysed by ribonucleoside-diphosphate reductase alpha chain: nrdZ, nrdJ.
(6) dCDP <=> dCTP. ATP + dCDP <=> ADP + dCTP (R02326, EC 2.7.4.6). Catalysed by nucleoside-diphosphate kinase: ndk.
(7) New starting compound: UDP <=> dUDP. dUDP + Thioredoxin disulfide + H2O <=> Thioredoxin + UDP (R02018, EC 1.17.4.1). Catalysed by ribonucleoside-diphosphate reductase alpha chain: nrdZ, nrdJ.
(8) dUDP <=> dUTP. ATP + dUDP <=> ADP + dUTP (R02331, EC 2.7.4.6). Catalysed by nucleoside-diphosphate kinase: ndk.

Pimeloyl-ACP biosynthesis, BioC-BioH pathway, malonyl-ACP => pimeloyl-ACP (module M00572, partly present):
(1) Malonyl-[acyl-carrier protein] <=> Malonyl-[acp] methyl ester. Reaction R09543. No gene is listed for this step.
(2) Malonyl-[acp] methyl ester <=> 3-Ketoglutaryl-[acp] methyl ester. Malonyl-[acp] methyl ester + Malonyl-[acyl-carrier protein] <=> 3-Ketoglutaryl-[acp] methyl ester + CO2 + Acyl-carrier protein (R10115, EC 2.3.1.179, 2.3.1.41). Catalysed by 3-oxoacyl-[acyl-carrier-protein] synthase I: fabB; 3-oxoacyl-[acyl-carrier-protein] synthase II: fabF.
(3) 3-Ketoglutaryl-[acp] methyl ester <=> 3-Hydroxyglutaryl-[acp] methyl ester. 3-Ketoglutaryl-[acp] methyl ester + NADPH + H+ <=> 3-Hydroxyglutaryl-[acp] methyl ester + NADP+ (R10116, EC 1.1.1.100). Catalysed by 3-oxoacyl-[acyl-carrier protein] reductase: fabG, bacG, fabG1, tsaC1.
(4) 3-Hydroxyglutaryl-[acp] methyl ester <=> Enoylglutaryl-[acp] methyl ester. 3-Hydroxyglutaryl-[acp] methyl ester <=> Enoylglutaryl-[acp] methyl ester + H2O (R10117, EC 4.2.1.59). Catalysed by 3-hydroxyacyl-[acyl-carrier-protein] dehydratase: fabZ.
(5) Enoylglutaryl-[acp] methyl ester <=> Glutaryl-[acp] methyl ester. Enoylglutaryl-[acp] methyl ester + NADPH + H+ <=> Glutaryl-[acp] methyl ester + NADP+ (R10118, EC 1.3.1.10). Catalysed by enoyl-[acyl-carrier protein] reductase I: fabI.
(6) Glutaryl-[acp] methyl ester <=> 3-Ketopimeloyl-[acp] methyl ester. Glutaryl-[acp] methyl ester + Malonyl-[acyl-carrier protein] <=> 3-Ketopimeloyl-[acp] methyl ester + CO2 + Acyl-carrier protein (R10119, EC 2.3.1.179, 2.3.1.41). Catalysed by 3-oxoacyl-[acyl-carrier-protein] synthase I: fabB; 3-oxoacyl-[acyl-carrier-protein] synthase II: fabF.
(7) 3-Ketopimeloyl-[acp] methyl ester <=> 3-Hydroxypimeloyl-[acp] methyl ester. 3-Ketopimeloyl-[acp] methyl ester + NADPH + H+ <=> 3-Hydroxypimeloyl-[acp] methyl ester + NADP+ (R10120, EC 1.1.1.100). Catalysed by 3-oxoacyl-[acyl-carrier protein] reductase: fabG, bacG, fabG1, tsaC1.
(8) 3-Hydroxypimeloyl-[acp] methyl ester <=> Enoylpimeloyl-[acp] methyl ester. 3-Hydroxypimeloyl-[acp] methyl ester <=> Enoylpimeloyl-[acp] methyl ester + H2O (R10121, EC 4.2.1.59). Catalysed by 3-hydroxyacyl-[acyl-carrier-protein] dehydratase: fabZ.
(9) Enoylpimeloyl-[acp] methyl ester <=> Pimeloyl-[acyl-carrier protein] methyl ester. Enoylpimeloyl-[acp] methyl ester + NADPH + H+ <=> Pimeloyl-[acyl-carrier protein] methyl ester + NADP+ (R10122, EC 1.3.1.10). Catalysed by enoyl-[acyl-carrier protein] reductase I: fabI.
(10) Pimeloyl-[acyl-carrier protein] methyl ester <=> Pimeloyl-[acyl-carrier protein]. Reaction R09725. No gene is listed for this step.

Formaldehyde assimilation, serine pathway (module M00346, partly present):
(1) Glycine <=> L-Serine. Reaction R00945 (glyA2), as in step 1 of module M00140.
(2) L-Serine <=> Hydroxypyruvate. L-Serine + Glyoxylate <=> Hydroxypyruvate + Glycine (R00588, EC 2.6.1.45). Catalysed by alanine-glyoxylate transaminase / serine-glyoxylate transaminase / serine-pyruvate transaminase: LOKVESSMR4R_02647.
(3) Hydroxypyruvate <=> D-Glycerate. D-Glycerate + NAD+ <=> Hydroxypyruvate + NADH + H+ (R01388, EC 1.1.1.26, 1.1.1.81). Catalysed by glyoxylate reductase: LOKVESSMR4R_02749; glyoxylate/hydroxypyruvate reductase: ghrA (LOKVESSMR4R_00569).
(4) D-Glycerate <=> 2-Phospho-D-glycerate. D-Glycerate + ATP <=> 2-Phospho-D-glycerate + ADP (R08572, EC 2.7.1.165). Catalysed by glycerate 2-kinase: LOKVESSMR4R_01996.
(5) 2-Phospho-D-glycerate <=> Phosphoenolpyruvate. Reaction R00658 (eno), as in step 2 of module M00003.
(6) Phosphoenolpyruvate <=> Oxaloacetate. Reaction R00345. No gene is listed for this step.
(7) Oxaloacetate <=> (S)-Malate. Reaction R00342 (mdh), as in step 10 of module M00009.
(8) (S)-Malate <=> L-Malyl-CoA. Reaction R01256. No gene is listed for this step.
(9) L-Malyl-CoA <=> Glyoxylate. Reaction R00473 (mcl1), as in step 10 of module M00373.
(10) Glyoxylate <=> Glycine. Reaction R00588 (LOKVESSMR4R_02647), as in step 2 of module M00346.

De novo pyrimidine biosynthesis, glutamine (+ PRPP) => UMP (module M00051, partly present):
(1) L-Glutamine <=> Carbamoyl phosphate. 2 ATP + L-Glutamine + HCO3- + H2O <=> 2 ADP + Orthophosphate + L-Glutamate + Carbamoyl phosphate (R00575, EC 6.3.5.5). Catalysed by carbamoyl-phosphate synthase large subunit: carB (LOKVESSMR4R_00464); carbamoyl-phosphate synthase small subunit: carA (LOKVESSMR4R_01048).
(2) Carbamoyl phosphate <=> N-Carbamoyl-L-aspartate. Carbamoyl phosphate + L-Aspartate <=> Orthophosphate + N-Carbamoyl-L-aspartate (R01397, EC 2.1.3.2). Catalysed by aspartate carbamoyltransferase catalytic subunit: pyrB (LOKVESSMR4R_02856).
(3) N-Carbamoyl-L-aspartate <=> (S)-Dihydroorotate. (S)-Dihydroorotate + H2O <=> N-Carbamoyl-L-aspartate (R01993, EC 3.5.2.3). Catalysed by dihydroorotase: pyrC (LOKVESSMR4R_01152), pyrC (LOKVESSMR4R_02858).
(4) (S)-Dihydroorotate <=> Orotate. (S)-Dihydroorotate + Quinone <=> Orotate + Hydroquinone (R01868, EC 1.3.5.2). Catalysed by dihydroorotate dehydrogenase: pyrD (LOKVESSMR4R_00517).
(5) Orotate + 5-Phospho-alpha-D-ribose 1-diphosphate <=> Orotidine 5'-phosphate. Orotidine 5'-phosphate + Diphosphate <=> Orotate + 5-Phospho-alpha-D-ribose 1-diphosphate (R01870, EC 2.4.2.10). Catalysed by orotate phosphoribosyltransferase: pyrE (LOKVESSMR4R_01151).
(6) Orotidine 5'-phosphate <=> UMP. Orotidine 5'-phosphate <=> UMP + CO2 (R00965, EC 4.1.1.23). Catalysed by orotidine-5'-phosphate decarboxylase: pyrF (LOKVESSMR4R_03277).

Leucine degradation, leucine => acetoacetate + acetyl-CoA (module M00036, partly present):
(1) L-Leucine <=> 4-Methyl-2-oxopentanoate. L-Leucine + 2-Oxoglutarate <=> 4-Methyl-2-oxopentanoate + L-Glutamate (R01090, EC 2.6.1.42). Catalysed by branched-chain amino acid aminotransferase: ilvE.
